One subsystem of AGORA2 Staphylococcus aureus subsp aureus VRS1, a genome-scale metabolic model of Staphylococcus aureus subsp aureus VRS1, version 2.01: 16 reactions and 15 genes.

reaction | equation | compartment | EC | gene rule | PMID
ATP phosphoribosyltransferase | ATP + 5-Phospho-alpha-D-ribose 1-diphosphate → Diphosphate + 1-(5-Phosphoribosyl)-ATP | cytosol | 2.4.2.17 | 1116214.3.2546_2.peg | -
phosphoribosyl-ATP pyrophosphatase | H2O + 1-(5-Phosphoribosyl)-ATP → H+ + Diphosphate + 1-(5-Phosphoribosyl)-AMP | cytosol | 3.6.1.31 | 1116214.3.2538_5_4.peg | -
phosphoribosyl-AMP cyclohydrolase | H2O + 1-(5-Phosphoribosyl)-AMP → 1-(5-Phosphoribosyl)-5-[(5-phosphoribosylamino)methylideneamino]imidazole-4-carboxamide | cytosol | 3.5.4.19 | 1116214.3.2538_5_4.peg | -
1-(5-phosphoribosyl)-5-[(5-phosphoribosylamino)methylideneamino)imidazole-4-carboxamide isomerase | 1-(5-Phosphoribosyl)-5-[(5-phosphoribosylamino)methylideneamino]imidazole-4-carboxamide ⇌ 5-[(5-phospho-1-deoxyribulos-1-ylamino)methylideneamino]-1-(5-phosphoribosyl)imidazole-4-carboxamide | cytosol | 5.3.1.16 | 1116214.3.2540_6.peg | -
Imidazole-glycerol-3-phosphate synthase | L-glutamine + 5-[(5-phospho-1-deoxyribulos-1-ylamino)methylideneamino]-1-(5-phosphoribosyl)imidazole-4-carboxamide → 5-Amino-1-(5-Phospho-D-ribosyl)imidazole-4-carboxamide + D-erythro-1-(Imidazol-4-yl)glycerol 3-phosphate + L-glutamate + H+ | cytosol | 2.4.2.- | 1116214.3.2541_7.peg | -
imidazoleglycerol-phosphate dehydratase | D-erythro-1-(Imidazol-4-yl)glycerol 3-phosphate → H2O + 3-(Imidazol-4-yl)-2-oxopropyl phosphate | cytosol | 4.2.1.19 | 1116214.3.2542_8.peg | -
Histidinol-phosphate aminotransferase (EC 2.6.1.9) | 2-Oxoglutarate + L-Histidinol phosphate ⇌ L-glutamate + 3-(Imidazol-4-yl)-2-oxopropyl phosphate | cytosol | 2.6.1.9 | MQA_RS18335 and MQA_RS08660 | -
histidinol-phosphatase | H2O + L-Histidinol phosphate → L-Histidinol + phosphate | cytosol | 3.1.3.15 | - | -
histidinol dehydrogenase | H2O + L-Histidinol + 2 NAD+ → 3 H+ + L-histidine + 2 NADH | cytosol | 1.1.1.23 | 1116214.3.2544_15.peg | -
Histidase | L-histidine → Ammonium + Urocanate | cytosol | 4.3.1.3 | MQA_RS18550 | -
Urocanase | H2O + Urocanate → 4-Imidazolone-5-propanoate | cytosol | 4.2.1.49 | MQA_RS16615 | -
Imidazolonepropionase | 4-Imidazolone-5-propanoate + H2O → N-Formimidoyl-L-glutamate + H+ | cytosol | 3.5.2.7 | MQA_RS16610 | -
formimidoylglutamase | N-Formimidoyl-L-glutamate + H2O + H+ → Formamide + L-glutamate | cytosol | 3.5.3.8 | MQA_RS16630 | -
L-histidinol:NAD+ oxidoreductase | L-Histidinol + NAD+ ⇌ H+ + L-Histidinal + NADH | cytosol | - | MQA_RS18340 | -
L-histidinal:NAD+ oxidoreductase | H2O + L-Histidinal + NAD+ → 2 H+ + L-histidine + NADH | cytosol | - | MQA_RS18340 | -
Imidazole Acetaldeyde Dehydrogenase | H2O + imidazole-4-acetaldehyde + NAD+ → 2 H+ + imidazol-4-ylacetate + NADH | cytosol | 1.2.1.3 | MQA_RS14750 or MQA_RS15605 | -

Subsystem: Histidine metabolism